One subsystem of Path2Models BMID000000140554, a genome-scale metabolic model of Vibrio fischeri (strain MJ11): 33 reactions and 36 genes.
The model assigns no subsystems; reactions are grouped by the KEGG pathway of their KEGG reaction, so a group may be only a fragment of its pathway. Arrows are two-way because the pipeline did not curate directions.

1. Ectoine hydro-lyase, EC 4.2.1.108
   H2O + ectoine zwitterion <=> N(4)-acetyl-L-2,4-diaminobutyric acid zwitterion  (intracellular)
   Genes: VFMJ11_A1235

2. L-2,4-diaminobutyrate acetyltransferase, EC 2.3.1.178
   H(+) + CoA + N(4)-acetyl-L-2,4-diaminobutyric acid zwitterion <=> acetyl-CoA(4-) + L-2,4-diazaniumylbutyrate  (intracellular)
   Genes: VFMJ11_A1233

3. L-2,4-diaminobutyrate:2-oxoglutarate 4-aminotransferase, EC 2.6.1.-, 2.6.1.76
   2-oxoglutarate + L-2,4-diazaniumylbutyrate <=> L-aspartate 4-semialdehyde + L-glutamate  (intracellular)
   Genes: VFMJ11_A1234

4. L-Aspartate-4-semialdehyde:NADP+ oxidoreductase (phosphorylating), EC 1.2.1.11
   H(+) + 4-phosphonato-L-aspartic acid(2-) + NADPH <=> L-aspartate 4-semialdehyde + NADP(+) + phosphate  (intracellular)
   Genes: VFMJ11_1765 or VFMJ11_1824

5. L-Homoserine:NAD+ oxidoreductase, EC 1.1.1.3
   H(+) + NADH(2-) + L-aspartate 4-semialdehyde <=> L-homoserine zwitterion + NAD(+)  (intracellular)
   Genes: VFMJ11_2224 or VFMJ11_2378

6. ATP:L-homoserine O-phosphotransferase, EC 2.7.1.39
   H(+) + O-phosphonato-L-homoserine(2-) + ADP <=> ATP + L-homoserine zwitterion  (intracellular)
   Genes: VFMJ11_2223

7. L-homoserine:NADP+ oxidoreductase, EC 1.1.1.3
   H(+) + L-aspartate 4-semialdehyde + NADPH <=> L-homoserine zwitterion + NADP(+)  (intracellular)
   Genes: VFMJ11_2224 or VFMJ11_2378

8. 3-Phospho-D-glycerate:NAD+ 2-oxidoreductase, EC 1.1.1.95
   H(+) + NADH(2-) + 3-phospho-hydroxypyruvate <=> 3-phospho-D-glycerate + NAD(+)  (intracellular)
   Genes: VFMJ11_2211

9. 2-Phospho-D-glycerate 2,3-phosphomutase, EC 5.4.2.1, 5.4.2.4
   3-phospho-D-glycerate <=> 2-phospho-D-glycerate  (intracellular)
   Genes: VFMJ11_0193

10. ATP:(R)-glycerate 3-phosphotransferase, EC 2.7.1.31
   H(+) + 3-phospho-D-glycerate + ADP <=> D-glycerate + ATP  (intracellular)
   Genes: VFMJ11_2265

11. L-threonine:NAD+ oxidoreductase, EC 1.1.1.103
   2 H(+) + NADH(2-) + L-2-amino-3-oxobutanoate <=> L-threonine zwitterion + NAD(+)  (intracellular)
   Genes: VFMJ11_A0460

12. dihydrolipoylprotein:NAD+ oxidoreductase, EC 1.8.1.4
   H(+) + NADH(2-) + lipoylprotein <=> dihydrolipoylprotein + NAD(+)  (intracellular)
   Genes: VFMJ11_2292 or VFMJ11_2413

13. S-aminomethyldihydrolipoylprotein:(6S)-tetrahydrofolate aminomethyltransferase (ammonia-forming), EC 2.1.2.10
   NH4(+) + dihydrolipoylprotein + (6R)-5,10-methylenetetrahydrofolate <=> (6S)-5,6,7,8-tetrahydrofolate + S(8)-aminomethyldihydrolipoylprotein  (intracellular)
   Genes: VFMJ11_A0787 or VFMJ11_0715

14. glycine:lipoylprotein oxidoreductase (decarboxylating and acceptor-aminomethylating), EC 1.4.4.2
   CO(2) + S(8)-aminomethyldihydrolipoylprotein <=> glycine + lipoylprotein  (intracellular)
   Genes: VFMJ11_A0790

15. L-Serine:glyoxylate aminotransferase, EC 2.6.1.45
   L-serine + glyoxylate <=> glycine + 3-hydroxypyruvate  (intracellular)
   Genes: VFMJ11_0330 or VFMJ11_0715

16. L-Allothreonine acetaldehyde-lyase, EC 4.1.2.48, 4.1.2.49, 4.1.2.5
   glycine + acetaldehyde <=> L-allothreonine zwitterion  (intracellular)
   Genes: VFMJ11_A0544

17. 5,10-Methylenetetrahydrofolate:glycine hydroxymethyltransferase, EC 2.1.2.1
   (6R)-5,10-methylenetetrahydrofolate + H2O + glycine <=> L-serine + (6S)-5,6,7,8-tetrahydrofolate  (intracellular)
   Genes: VFMJ11_0715 or VFMJ11_A0787

18. L-Serine:pyruvate aminotransferase, EC 2.6.1.51
   pyruvate + L-serine <=> L-alanine zwitterion + 3-hydroxypyruvate  (intracellular)
   Genes: VFMJ11_0330

19. O-phospho-L-serine phosphohydrolase, EC 3.1.3.2, 3.1.3.26, 3.1.3.3, 3.1.3.8
   H2O + O-phospho-L-serine <=> L-serine + phosphate  (intracellular)
   Genes: VFMJ11_0511

20. L-serine ammonia-lyase, EC 4.2.1.13, 4.3.1.15, 4.3.1.17, 4.3.1.19
   NH4(+) + pyruvate <=> L-serine  (intracellular)
   Genes: VFMJ11_1252 or VFMJ11_A1088 or VFMJ11_2695

21. CDP-diacylglycerol:L-serine 3-phosphatidyltransferase, EC 2.7.8.8
   H(+) + CMP + 3-sn-phosphatidyl-L-serine <=> a CDP-diacylglycerol + L-serine  (intracellular)
   Genes: VFMJ11_2547

22. L-serine hydro-lyase [adding 1-C-(indol-3-yl)glycerol 3-phosphate; L-tryptophan and glyceraldehyde-3-phosphate-forming], EC 4.2.1.20
   H2O + D-glyceraldehyde 3-phosphate + L-tryptophan zwitterion <=> L-serine + (1S,2R)-1-C-(indol-3-yl)glycerol 3-phosphate(2-)  (intracellular)
   Genes: VFMJ11_1110 or VFMJ11_1111

23. L-threonine acetaldehyde-lyase (glycine-forming), EC 4.1.2.48, 4.1.2.5
   glycine + acetaldehyde <=> L-threonine zwitterion  (intracellular)
   Genes: VFMJ11_A0544

24. L-threonine ammonia-lyase (2-oxobutanoate-forming), EC 4.3.1.19
   NH4(+) + 2-oxobutanoate <=> L-threonine zwitterion  (intracellular)
   Genes: VFMJ11_2695

25. O-phospho-L-homoserine phosphate-lyase (adding water;L-threonine-forming), EC 4.2.3.1, 4.2.99.2
   O-phosphonato-L-homoserine(2-) + H2O <=> L-threonine zwitterion + phosphate  (intracellular)
   Genes: VFMJ11_1561 or VFMJ11_2222

26. Acetyl-CoA:glycine C-acetyltransferase, EC 2.3.1.29, 2.3.1.37
   H(+) + CoA + L-2-amino-3-oxobutanoate <=> acetyl-CoA(4-) + glycine  (intracellular)
   Genes: VFMJ11_A0461

27. Glycine:2-oxoglutarate aminotransferase, EC 2.6.1.4, 2.6.1.44
   2-oxoglutarate + glycine <=> glyoxylate + L-glutamate  (intracellular)
   Genes: VFMJ11_0330

28. 3-Phosphoserine:2-oxoglutarate aminotransferase, EC 2.6.1.52
   2-oxoglutarate + O-phospho-L-serine <=> 3-phospho-hydroxypyruvate + L-glutamate  (intracellular)
   Genes: VFMJ11_0937

29. Glycine:ferricytochrome-c oxidoreductase (deaminating), EC 1.4.2.1
   H2O + 2 ferricytochrome c + glycine <=> 2 H(+) + NH4(+) + 2 ferrocytochrome c + glyoxylate  (intracellular)
   Genes: VFMJ11_0330

30. glycine:oxygen oxidoreductase (deaminating), EC 1.4.3.19, 1.4.3.3
   H2O + glycine + dioxygen <=> NH4(+) + hydrogen peroxide + glyoxylate  (intracellular)
   Genes: VFMJ11_0330

31. aminoacetone:oxygen oxidoreductase(deaminating), EC 1.4.3.21, 1.4.3.4
   NH4(+) + hydrogen peroxide + methylglyoxal <=> ammonioacetone + H2O + dioxygen  (intracellular)
   Genes: VFMJ11_A1186

32. ATP:L-aspartate 4-phosphotransferase, EC 2.7.2.4
   ATP + L-aspartate(1-) <=> 4-phosphonato-L-aspartic acid(2-) + ADP  (intracellular)
   Genes: VFMJ11_0329 or VFMJ11_0540 or VFMJ11_2224 or VFMJ11_2378 or VFMJ11_A1236

33. Trimethylaminoacetate:L-homosysteine S-methyltransferase, EC 2.1.1.5
   homocysteine zwitterion + betaine <=> N,N-dimethylglycine zwitterion + L-methionine zwitterion  (intracellular)
   Genes: VFMJ11_0328 or VFMJ11_1849

Subsystem: Glycine, serine and threonine metabolism